Ubiquinone and other terpenoid-quinone biosynthesis - Escherichia coli O103:H2 12009 (EHEC)
KEGG pathway eoh00130
Organism: Escherichia coli O103:H2 12009 (EHEC) (Prokaryotes > Bacteria > Enterobacteria > Escherichia)
Derived from the reference map by orthology, which does not show that the pathway is active here.
Class: Metabolism > Metabolism of cofactors and vitamins

Menaquinone biosynthesis, chorismate (+ polyprenyl-PP) => menaquinol (module M00116, complete in this genome)
1. Chorismate <=> Isochorismate (R01717, EC 5.4.4.2). Catalysed by isochorismate synthase: entC (ECO103_0601); menaquinone-specific isochorismate synthase: menF (ECO103_2732).
2. Isochorismate => 2-Succinyl-5-enolpyruvyl-6-hydroxy-3-cyclohexene-1-carboxylate. Isochorismate + 2-Oxoglutarate <=> 2-Succinyl-5-enolpyruvyl-6-hydroxy-3-cyclohexene-1-carboxylate + CO2 (R08165, EC 2.2.1.9). Catalysed by 2-succinyl-5-enolpyruvyl-6-hydroxy-3-cyclohexene-1-carboxylate synthase: menD (ECO103_2731).
3. 2-Succinyl-5-enolpyruvyl-6-hydroxy-3-cyclohexene-1-carboxylate => (1R,6R)-6-Hydroxy-2-succinylcyclohexa-2,4-diene-1-carboxylate. 2-Succinyl-5-enolpyruvyl-6-hydroxy-3-cyclohexene-1-carboxylate <=> (1R,6R)-6-Hydroxy-2-succinylcyclohexa-2,4-diene-1-carboxylate + Pyruvate (R08166, EC 4.2.99.20). Catalysed by 2-succinyl-6-hydroxy-2,4-cyclohexadiene-1-carboxylate synthase: yfbB (ECO103_2730).
4. (1R,6R)-6-Hydroxy-2-succinylcyclohexa-2,4-diene-1-carboxylate => 2-Succinylbenzoate. 2-Succinylbenzoate + H2O <=> (1R,6R)-6-Hydroxy-2-succinylcyclohexa-2,4-diene-1-carboxylate (R04031, EC 4.2.1.113). Catalysed by o-succinylbenzoate synthase: menC (ECO103_2728).
5. 2-Succinylbenzoate => 2-Succinylbenzoyl-CoA. ATP + 2-Succinylbenzoate + CoA <=> AMP + Diphosphate + 2-Succinylbenzoyl-CoA (R04030, EC 6.2.1.26). Catalysed by o-succinylbenzoate---CoA ligase: menE (ECO103_2727).
6. 2-Succinylbenzoyl-CoA <=> 1,4-Dihydroxy-2-naphthoyl-CoA. 2-Succinylbenzoyl-CoA <=> 1,4-Dihydroxy-2-naphthoyl-CoA + H2O (R07263, EC 4.1.3.36). Catalysed by naphthoate synthase: menB (ECO103_2729).
7. 1,4-Dihydroxy-2-naphthoyl-CoA => 1,4-Dihydroxy-2-naphthoate. 1,4-Dihydroxy-2-naphthoyl-CoA + H2O <=> 1,4-Dihydroxy-2-naphthoate + CoA (R07262, EC 3.1.2.28). Catalysed by 1,4-dihydroxy-2-naphthoyl-CoA hydrolase: ydiI (ECO103_1829).
8. 1,4-Dihydroxy-2-naphthoate + all-trans-Polyprenyl diphosphate => Demethylmenaquinol. all-trans-Polyprenyl diphosphate + 1,4-Dihydroxy-2-naphthoate <=> Demethylmenaquinol + Diphosphate + CO2 (R10757, EC 2.5.1.74). Catalysed by 1,4-dihydroxy-2-naphthoate polyprenyltransferase: menA (ECO103_4598).
9. Demethylmenaquinol => Menaquinol. Demethylmenaquinol + S-Adenosyl-L-methionine <=> Menaquinol + S-Adenosyl-L-homocysteine (R09736, EC 2.1.1.163). Catalysed by demethylmenaquinone methyltransferase / 2-methoxy-6-polyprenyl-1,4-benzoquinol methylase: ubiE (ECO103_4330).

Ubiquinone biosynthesis, prokaryotes, chorismate (+ polyprenyl-PP) => ubiquinol (module M00117, complete in this genome)
1. Chorismate <=> 4-Hydroxybenzoate. 4-Hydroxybenzoate + Pyruvate <=> Chorismate (R01302, EC 4.1.3.40). Catalysed by chorismate lyase: ubiC (ECO103_4788).
2. 4-Hydroxybenzoate + all-trans-Polyprenyl diphosphate => 4-Hydroxy-3-polyprenylbenzoate. all-trans-Polyprenyl diphosphate + 4-Hydroxybenzoate <=> 4-Hydroxy-3-polyprenylbenzoate + Diphosphate (R05000, EC 2.5.1.39). Catalysed by 4-hydroxybenzoate polyprenyltransferase: ubiA (ECO103_4789).
3. 4-Hydroxy-3-polyprenylbenzoate => 2-Polyprenylphenol. 2-Polyprenylphenol + CO2 <=> 4-Hydroxy-3-polyprenylbenzoate (R04985, EC 4.1.1.98). Catalysed by 4-hydroxy-3-polyprenylbenzoate decarboxylase: ubiD (ECO103_4322); flavin prenyltransferase: ubiX (ECO103_2775), ECO103_3281.
4. 2-Polyprenylphenol => 2-Polyprenyl-6-hydroxyphenol. 2-Polyprenylphenol + NADPH + H+ + Oxygen <=> 2-Polyprenyl-6-hydroxyphenol + NADP+ + H2O (R08768, EC 1.14.13.240). Catalysed by 2-polyprenylphenol 6-hydroxylase: visC (ECO103_3482).
5. 2-Polyprenyl-6-hydroxyphenol => 2-Polyprenyl-6-methoxyphenol. 2-Polyprenyl-6-hydroxyphenol + S-Adenosyl-L-methionine <=> 2-Polyprenyl-6-methoxyphenol + S-Adenosyl-L-homocysteine (R08769, EC 2.1.1.222). Catalysed by 2-polyprenyl-6-hydroxyphenyl methylase / 3-demethylubiquinone-9 3-methyltransferase: ubiG (ECO103_2701).
6. 2-Polyprenyl-6-methoxyphenol => 2-Methoxy-6-all-trans-polyprenyl-1,4-benzoquinol. 2-Polyprenyl-6-methoxyphenol + Oxygen <=> 2-Methoxy-6-all-trans-polyprenyl-1,4-benzoquinol + H2O (R12658, EC 1.14.13.-). Catalysed by 2-octaprenyl-6-methoxyphenol hydroxylase: ubiH (ECO103_3483).
7. 2-Methoxy-6-all-trans-polyprenyl-1,4-benzoquinol => 5-Methoxy-2-methyl-3-(all-trans-polyprenyl)benzene-1,4-diol. S-Adenosyl-L-methionine + 2-Methoxy-6-all-trans-polyprenyl-1,4-benzoquinol <=> S-Adenosyl-L-homocysteine + 5-Methoxy-2-methyl-3-(all-trans-polyprenyl)benzene-1,4-diol (R09737, EC 2.1.1.201). Catalysed by demethylmenaquinone methyltransferase / 2-methoxy-6-polyprenyl-1,4-benzoquinol methylase: ubiE.
8. 5-Methoxy-2-methyl-3-(all-trans-polyprenyl)benzene-1,4-diol => 3-Demethylubiquinol. 5-Methoxy-2-methyl-3-(all-trans-polyprenyl)benzene-1,4-diol + Reduced acceptor + Oxygen <=> 3-Demethylubiquinol + Acceptor + H2O (R12067, EC 1.14.99.60). Catalysed by 3-demethoxyubiquinol 3-hydroxylase: ubiF (ECO103_0669).
9. 3-Demethylubiquinol => Ubiquinol. S-Adenosyl-L-methionine + 3-Demethylubiquinol <=> S-Adenosyl-L-homocysteine + Ubiquinol (R12657, EC 2.1.1.64). Catalysed by 2-polyprenyl-6-hydroxyphenyl methylase / 3-demethylubiquinone-9 3-methyltransferase: ubiG.

Further reactions
* Phylloquinone => Phylloquinol. Phylloquinone + NADH + H+ <=> Phylloquinol + NAD+ (R03816, EC 1.6.5.2). Catalysed by NAD(P)H dehydrogenase (quinone): wrbA (ECO103_1050); NAD(P)H dehydrogenase (quinone): ytfG (ECO103_5010).
* Links 2-Polyprenyl-3-methyl-6-methoxy-1,4-benzoquinone and 2-Polyprenyl-3-methyl-5-hydroxy-6-methoxy-1,4-benzoquinone. 2-Polyprenyl-3-methyl-6-methoxy-1,4-benzoquinone + Reduced acceptor + Oxygen <=> 2-Polyprenyl-3-methyl-5-hydroxy-6-methoxy-1,4-benzoquinone + Acceptor + H2O (R08775, EC 1.14.13.-). Catalysed by 3-demethoxyubiquinol 3-hydroxylase: ubiF.
* Menaquinone => Menaquinol. Menaquinone + H+ + NADH <=> Menaquinol + NAD+ (R02964, EC 1.6.5.2). Catalysed by NAD(P)H dehydrogenase (quinone): wrbA; NAD(P)H dehydrogenase (quinone): ytfG.
* 2-Polyprenyl-6-methoxyphenol + Oxygen <=> 2-Polyprenyl-6-methoxy-1,4-benzoquinone + H2O (R08773, EC 1.14.13.-). Catalysed by 2-octaprenyl-6-methoxyphenol hydroxylase: ubiH.
* 2-Polyprenyl-6-methoxy-1,4-benzoquinone + S-Adenosyl-L-methionine <=> 2-Polyprenyl-3-methyl-6-methoxy-1,4-benzoquinone + S-Adenosyl-L-homocysteine (R08774). Catalysed by demethylmenaquinone methyltransferase / 2-methoxy-6-polyprenyl-1,4-benzoquinol methylase: ubiE.

Modules complete in this genome
* Menaquinone biosynthesis, chorismate (+ polyprenyl-PP) => menaquinol (M00116)
* Ubiquinone biosynthesis, prokaryotes, chorismate (+ polyprenyl-PP) => ubiquinol (M00117)
* Ubiquinone biosynthesis, O2-independent, prokaryotes, chorismate (+ polyprenyl-PP) => ubiquinol (M00989)
